Path2Models BMID000000141428: genome-scale metabolic model of Bordetella pertussis (strain Tohama I / ATCC BAA-589 / NCTC 13251)
Generated automatically from KEGG and MetaCyc with the SuBliMinaL Toolbox for the Path2Models project (PMID 24180668). The file also holds 1742 placeholder transport steps without genes, one for each metabolite, which are not listed.

The model has 1748 reactions, 3425 metabolites and 1372 genes. Metabolites by compartment: intracellular 1696, extracellular 1696, biomass 33.
The model assigns no subsystems; reactions are grouped by the KEGG pathway of their KEGG reaction, so a group may be only a fragment of its pathway. Arrows are two-way because the pipeline did not curate directions.

Subsystems (reactions, genes):
- Reactions with no subsystem: 588, 413
- Purine metabolism: 83, 87
- Arginine and proline metabolism: 57, 81
- Pyrimidine metabolism: 51, 59
- Fatty acid biosynthesis: 45, 29
- Pyruvate metabolism: 40, 90
- Glycolysis / Gluconeogenesis: 33, 75
- Fatty acid degradation: 33, 31
- Glycine, serine and threonine metabolism: 32, 60
- Glyoxylate and dicarboxylate metabolism: 32, 70
- Cysteine and methionine metabolism: 31, 33
- Phenylalanine, tyrosine and tryptophan biosynthesis: 31, 40
- Carbon fixation pathways in prokaryotes: 29, 85
- Methane metabolism: 28, 63
- Amino sugar and nucleotide sugar metabolism: 28, 36
- Butanoate metabolism: 28, 76
- Valine, leucine and isoleucine degradation: 27, 48
- Alanine, aspartate and glutamate metabolism: 27, 51
- Nicotinate and nicotinamide metabolism: 27, 29
- Propanoate metabolism: 26, 39
- Aminoacyl-tRNA biosynthesis: 26, 51
- Citrate cycle (TCA cycle): 25, 46
- Fatty acid elongation: 25, 18
- One carbon pool by folate: 25, 24
- Phenylalanine metabolism: 25, 47
- Tryptophan metabolism: 24, 32
- Benzoate degradation: 24, 33
- Ubiquinone and other terpenoid-quinone biosynthesis: 24, 26
- Valine, leucine and isoleucine biosynthesis: 24, 45
- Glycerophospholipid metabolism: 24, 27
- Folate biosynthesis: 23, 19
- Pantothenate and CoA biosynthesis: 21, 49
- Carbon fixation in photosynthetic organisms: 19, 30
- Lipopolysaccharide biosynthesis: 19, 25
- Porphyrin and chlorophyll metabolism: 19, 23
- Terpenoid backbone biosynthesis: 18, 27
- Vitamin B6 metabolism: 18, 14
- Biotin metabolism: 18, 26
- Aminobenzoate degradation: 17, 19
- Toluene degradation: 17, 15
- Tyrosine metabolism: 16, 29
- Lysine biosynthesis: 16, 30
- Lysine degradation: 15, 25
- Peptidoglycan biosynthesis: 15, 18
- Pentose phosphate pathway: 14, 22
- beta-Alanine metabolism: 14, 25
- Glutathione metabolism: 14, 25
- Chlorocyclohexane and chlorobenzene degradation: 13, 8
- Biosynthesis of unsaturated fatty acids: 12, 23
- Sulfur metabolism: 11, 11
- Histidine metabolism: 11, 24
- Riboflavin metabolism: 11, 13
- Starch and sucrose metabolism: 10, 15
- Limonene and pinene degradation: 10, 8
- Fructose and mannose metabolism: 9, 16
- Inositol phosphate metabolism: 9, 10
- Nitrogen metabolism: 9, 18
- C5-Branched dibasic acid metabolism: 9, 30
- Chloroalkane and chloroalkene degradation: 9, 11
- Thiamine metabolism: 9, 12
- Glycerolipid metabolism: 8, 16
- Cyanoamino acid metabolism: 8, 13
- Styrene degradation: 8, 20
- Dioxin degradation: 7, 5
- Streptomycin biosynthesis: 7, 11
- Carotenoid biosynthesis: 7, 3
- Ascorbate and aldarate metabolism: 6, 8
- Taurine and hypotaurine metabolism: 6, 16
- D-Glutamine and D-glutamate metabolism: 6, 12
- Geraniol degradation: 6, 12
- Selenocompound metabolism: 6, 7
- alpha-Linolenic acid metabolism: 6, 7
- Lipoic acid metabolism: 6, 3
- Pentose and glucuronate interconversions: 4, 10
- Synthesis and degradation of ketone bodies: 4, 15
- Caprolactam degradation: 4, 12
- Fluorobenzoate degradation: 4, 2
- Phosphonate and phosphinate metabolism: 4, 4
- D-Alanine metabolism: 4, 11
- Polyketide sugar unit biosynthesis: 4, 6
- Nitrotoluene degradation: 4, 5
- Galactose metabolism: 3, 4
- Glucosinolate biosynthesis: 3, 4
- Tropane, piperidine and pyridine alkaloid biosynthesis: 3, 9
- D-Arginine and D-ornithine metabolism: 3, 2
- Arachidonic acid metabolism: 3, 5
- Xylene degradation: 3, 4
- Polycyclic aromatic hydrocarbon degradation: 3, 2
- Biosynthesis of siderophore group nonribosomal peptides: 3, 2
- Novobiocin biosynthesis: 2, 9
- Isoquinoline alkaloid biosynthesis: 2, 7
- Naphthalene degradation: 2, 3
- Ethylbenzene degradation: 2, 3
- Primary bile acid biosynthesis: 2, 2
- Ether lipid metabolism: 2, 1
- Zeatin biosynthesis: 2, 1
- Retinol metabolism: 2, 3
- Atrazine degradation: 1, 6
- Benzoxazinoid biosynthesis: 1, 2
- Biosynthesis of vancomycin group antibiotics: 1, 2
- Tetracycline biosynthesis: 1, 6
- Aflatoxin biosynthesis: 1, 6
- Steroid degradation: 1, 1
- Biosynthesis of ansamycins: 1, 2
- Butirosin and neomycin biosynthesis: 1, 1
- Drug metabolism - other enzymes: 1, 1
- Bisphenol degradation: 1, 0

Biomass reaction BIOMASS_REACTION: glycine + L-tyrosine zwitterion + L-aspartate(1-) + L-lysinium(1+) + L-threonine zwitterion + L-isoleucine zwitterion + L-leucine zwitterion + L-valine zwitterion + L-argininium(1+) + L-asparagine zwitterion + glutamate(1-) + L-glutamine zwitterion + L-proline + L-histidine zwitterion + L-alanine zwitterion + L-serine + L-cysteine zwitterion + L-methionine zwitterion + L-phenylalanine + L-tryptophan zwitterion + AMP + GMP(3-) + CMP + UMP(2-) + dAMP + dGMP(2-) + dCMP(2-) + dTMP + glycogen + ATP => ADP + phosphate + biomass